A KEGG organism pathway
Organism: Candidatus Karelsulcia muelleri SMDSEM (Prokaryotes > Bacteria > Bacteroidota > Karelsulcia)
Derived from the reference map by orthology, which does not show that the pathway is active here.

Genes
SMDSEM_116: putative bifunctional DNA polymerase III, alpha subunit (DnaE)/DNA polymerase III, epsilon subunit (DnaQ) [K02337; EC 2.7.7.7]
dnaX (SMDSEM_085): N terminal region of DNA polymerase III, gamma subunit [K02343; EC 2.7.7.7]
holB (SMDSEM_023): putative DNA polymerase III, delta prime subunit [K02341; EC 2.7.7.7]
holA (SMDSEM_270): putative DNA polymerase III, delta subunit [K02340; EC 2.7.7.7]
dnaN (SMDSEM_005): DNA polymerase III, beta subunit [K02338; EC 2.7.7.7]
dnaB (SMDSEM_109): replicative DNA helicase [K02314; EC 5.6.2.3]

This pathway is DNA replication - Candidatus Karelsulcia muelleri SMDSEM.
KEGG pathway sms03030
Class: Genetic Information Processing > Replication and repair
